Drug metabolism - cytochrome P450 in Lacticaseibacillus casei LcY
Subsystem of Lactobacillus casei LcY (Tjmoutinho/Lactobacillus), a genome-scale metabolic model of Lacticaseibacillus casei LcY. It holds 3 reactions and 2 genes.
The model file names no subsystems; reactions are grouped by the subsystem or pathway that their identifiers have in BiGG, VMH, KEGG or MetaCyc, so a group may be only a fragment of its pathway.

1. 4-hydroxy-5-phenyltetrahydro-1,3-oxazin-2-one:NAD+ oxidoreductase, EC 1.1.1.1
   NAD + 4-Hydroxy-5-phenyltetrahydro-1,3-oxazin-2-one ⇌ NADH + H+ + 5-Phenyl-1,3-oxazinane-2,4-dione  (cytosol)
   Genes: 1321951_._5_._peg_._2360 or 1321951_._5_._peg_._850

2. alcophosphamide:NAD+ oxidoreductase, EC 1.1.1.1
   NADH + H+ + Aldophosphamide ⇌ NAD + Alcophosphamide  (cytosol)
   Genes: 1321951_._5_._peg_._2360 or 1321951_._5_._peg_._850

3. 2-phenyl-1,3-propanediol monocarbamate:NAD+ oxidoreductase, EC 1.1.1.1
   NAD + 2-Phenyl-1,3-propanediol monocarbamate ⇌ NADH + H+ + 3-Carbamoyl-2-phenylpropionaldehyde  (cytosol)
   Genes: 1321951_._5_._peg_._2360 or 1321951_._5_._peg_._850